Lipoic acid metabolism in Idiomarina loihiensis (strain ATCC BAA-735 / DSM 15497 / L2-TR)
Subsystem of Path2Models BMID000000141347, a genome-scale metabolic model of Idiomarina loihiensis (strain ATCC BAA-735 / DSM 15497 / L2-TR). It holds 6 reactions and 4 genes.
The model assigns no subsystems; reactions are grouped by the KEGG pathway of their KEGG reaction, so a group may be only a fragment of its pathway. Arrows are two-way because the pipeline did not curate directions.

reaction | equation | compartment | EC | gene rule | PMID
MNXR60509_i: R07771 | AMP + a [lipoyl-carrier protein] N6-lipoyl-L-lysine ⇌ lipoyl-AMP(1-) + apoprotein | intracellular | 2.7.7.63 | IL_RS01515 | -
MNXR8719_i: ATP:lipoate adenylyltransferase | H(+) + lipoate + ATP ⇌ diphosphate(3-) + lipoyl-AMP(1-) | intracellular | 2.7.7.63 | IL_RS01515 or MetaCyc_GI0U_301_MONOMER | -
MNXR60508_i: lipoyl-[acp]:protein N6-lipoyltransferase | holo-[acyl-carrier protein] + a [lipoyl-carrier protein] N6-lipoyl-L-lysine ⇌ Lipoyl-[acp] + apoprotein | intracellular | 2.3.1.181 | lipB | -
MNXR60507_i: octanoyl-[acp]:sulfur sulfurtransferase | 2 5'-deoxyadenosine + 2 L-methionine zwitterion + Lipoyl-[acp] ⇌ 2 S-adenosyl-L-methionine + 2 a sulfur acceptor + octanoyl-[acyl-carrier protein] | intracellular | 2.8.1.8 | lipA | -
MNXR60506_i: protein N6-(octanoyl)lysine:sulfur sulfurtransferase | 2 5'-deoxyadenosine + 2 L-methionine zwitterion + a [lipoyl-carrier protein] N6-lipoyl-L-lysine ⇌ 2 S-adenosyl-L-methionine + Protein N6-(octanoyl)lysine + 2 a sulfur acceptor | intracellular | 2.8.1.8 | lipA | -
MNXR48828_i: octanoyl-[acp]:protein N6-octanoyltransferase | apoprotein + octanoyl-[acyl-carrier protein] ⇌ Protein N6-(octanoyl)lysine + holo-[acyl-carrier protein] | intracellular | 2.3.1.181 | lipB | -